Glyoxylate and dicarboxylate metabolism in Schleiferilactobacillus harbinensis DSM 16991
Subsystem of Lactobacillus harbinensis DSM 16991 (Tjmoutinho/Lactobacillus), a genome-scale metabolic model of Schleiferilactobacillus harbinensis DSM 16991. It holds 7 reactions and 5 genes.
The model file names no subsystems; reactions are grouped by the subsystem or pathway that their identifiers have in BiGG, VMH, KEGG or MetaCyc, so a group may be only a fragment of its pathway.

1. (R)-Glycerate:NAD+ oxidoreductase, EC 1.1.1.60
   NAD + Glycerate ⇌ NADH + H+ + Tartronate semialdehyde  (cytosol)
   Genes: 1122147_._4_._peg_._2553 or 1122147_._4_._peg_._2553

2. (R)-Glycerate:NADP+ oxidoreductase, EC 1.1.1.60
   NADP + Glycerate ⇌ NADPH + H+ + Tartronate semialdehyde  (cytosol)
   Genes: 1122147_._4_._peg_._2553 or 1122147_._4_._peg_._2553

3. Glycolate:NADP+ oxidoreductase, EC 1.1.1.26, 1.1.1.79
   NADP + Glycolate ⇌ NADPH + Glyoxalate + H+  (cytosol)
   Genes: 1122147_._4_._peg_._730 and 1122147_._4_._peg_._730

4. Glycolate:NAD+ oxidoreductase, EC 1.1.1.26, 1.1.1.29, 1.1.99.14
   NAD + Glycolate ⇌ NADH + Glyoxalate + H+  (cytosol)
   Genes: (1122147_._4_._peg_._730 and 1122147_._4_._peg_._730) or 1122147_._4_._peg_._730

5. 4-hydroxy-2-oxoglutarate glyoxylate-lyase (pyruvate-forming), EC 4.1.3.16, 4.1.3.42
   4-Hydroxy-2-oxoglutarate ⇌ Pyruvate + Glyoxalate  (cytosol)
   Genes: (1122147_._4_._peg_._2959 and 1122147_._4_._peg_._2959) or 1122147_._4_._peg_._2959

6. glycine synthase, EC 1.4.4.2, 1.8.1.4, 2.1.2.10
   NAD + Glycine + Tetrahydrofolate ⇌ NADH + CO2 + NH3 + 5-10-Methylenetetrahydrofolate  (cytosol)
   Genes: 1122147_._4_._peg_._668

7. hydroxypyruvate carboxy-lyase (glycolaldehyde-forming), EC 4.1.1.40
   H+ + Hydroxypyruvate ⇌ CO2 + Glycolaldehyde  (cytosol)
   Genes: 1122147_._4_._peg_._150

Genes: 1122147_._4_._peg_._2553, 1122147_._4_._peg_._730, 1122147_._4_._peg_._668, 1122147_._4_._peg_._2959, 1122147_._4_._peg_._150